One subsystem of AGORA2 Escherichia coli KTE20, a genome-scale metabolic model of Escherichia coli KTE20, version 2.01: 185 reactions and 4 genes.

1. 1-hydroxy S-ibuprofen beta-glucuronidase
   1-hydroxy S-ibuprofen-glucuronide + H2O -> 1-hydroxy S-ibuprofen + D-glucuronate + H+  (cytosol)
   Genes: 1169339.3.2305_56.peg

2. 1-OH-midazolam-glucuronide beta-glucuronidase
   1-OH-midazolam-glucuronide + H2O -> 1-OH-midazolam + D-glucuronate  (cytosol)
   Genes: 1169339.3.2305_56.peg

3. 2-hydroxy-atorvastatin-acyl-glucuronide beta-glucuronidase
   2-hydroxy-atorvastatin-acyl-glucuronide + H2O -> 2-hydroxy-atorvastatin-acid / ortho-hydroxy-atorvastatin acid + D-glucuronate + H+  (cytosol)
   Genes: 1169339.3.2305_56.peg

4. 2-hydroxy-atorvastatin-lactone-glucuronide beta-glucuronidase
   2-hydroxy-atorvastatin-lactone-glucuronide + H2O -> 2-hydroxy-atorvastatin-lactone / ortho-hydroxy-atorvastatin lactone + D-glucuronate  (cytosol)
   Genes: 1169339.3.2305_56.peg

5. 2-hydroxy-S-ibuprofen beta-glucuronidase
   2-hydroxy S-ibuprofen-glucuronide + H2O -> 2-hydroxy-S-ibuprofen + D-glucuronate + H+  (cytosol)
   Genes: 1169339.3.2305_56.peg

6. 2-Hydroxy Carbamazepine Glucuronide beta-glucuronidase
   2-Hydroxy Carbamazepine Glucuronide + H2O -> 2-Hydroxycarbamazepine + D-glucuronate  (cytosol)
   Genes: 1169339.3.2305_56.peg

7. 2-Hydroxymetronidazole Glucuronide beta-glucuronidase
   2-Hydroxymetronidazole Glucuronide + H2O -> 2-Hydroxymetronidazole + D-glucuronate  (cytosol)
   Genes: 1169339.3.2305_56.peg

8. 3-hydroxy S-ibuprofen beta-glucuronidase
   3-hydroxy S-ibuprofen-glucuronide + H2O -> 3-hydroxy S-ibuprofen + D-glucuronate + H+  (cytosol)
   Genes: 1169339.3.2305_56.peg

9. 3-Hydroxy Carbamazepine Glucuronide beta-glucuronidase
   3-Hydroxy Carbamazepine Glucuronide + H2O -> 3-Hydroxycarbamazepine + D-glucuronate  (cytosol)
   Genes: 1169339.3.2305_56.peg

10. 3-Hydroxydesloratadine Glucuronide beta-glucuronidase
   3-Hydroxydesloratadine Glucuronide + H2O -> 3-Hydroxydesloratadine + D-glucuronate  (cytosol)
   Genes: 1169339.3.2305_56.peg

11. 3-Hydroxy N-Desethylamiodarone Glucuronide (3-Hydroxy_MDEA_Glc) (M15) beta-glucuronidase
   3-Hydroxy N-Desethylamiodarone Glucuronide (3-Hydroxy_MDEA_Glc) (M15) + H2O -> 3-Hydroxy N-Desethylamiodarone (3-Hydroxy_MDEA) (M8) + D-glucuronate  (cytosol)
   Genes: 1169339.3.2305_56.peg

12. 3-Hydroxymorphinan O-Glucuronide beta-glucuronidase
   3-Hydroxymorphinan O-Glucuronide + H2O -> 3-Hydroxymorphinan + D-glucuronate  (cytosol)
   Genes: 1169339.3.2305_56.peg

13. 4-Dehydroxytempol 1-O-Glucuronide beta-glucuronidase
   4-Dehydroxytempol 1-O-Glucuronide + H2O -> 4-Dehydroxytempol + D-glucuronate + H+  (cytosol)
   Genes: 1169339.3.2305_56.peg

14. 4-OH-midazolam-glucuronide beta-glucuronidase
   4-OH-midazolam-glucuronide + H2O -> 4-OH-midazolam + D-glucuronate  (cytosol)
   Genes: 1169339.3.2305_56.peg

15. 4-Hydroxydiclofenac Glucuronide beta-glucuronidase
   4-Hydroxydiclofenac Glucuronide + H2O -> 4-Hydroxydiclofenac + D-glucuronate + H+  (cytosol)
   Genes: 1169339.3.2305_56.peg

16. 4-Hydroxybenzyl Ketoprofen Glucuronide beta-glucuronidase
   4-Hydroxybenzyl Ketoprofen Glucuronide + H2O -> 4-Hydroxybenzyl Ketoprofen + D-glucuronate + H+  (cytosol)
   Genes: 1169339.3.2305_56.peg

17. 4-Hydroxy Levamisole Glucuronide beta-glucuronidase
   4-Hydroxy Levamisole Glucuronide + H2O -> 4-Hydroxy Levamisole (M1) + D-glucuronate  (cytosol)
   Genes: 1169339.3.2305_56.peg

18. 4-Hydroxymethamphetamine Glucuronide beta-glucuronidase
   4-Hydroxymethamphetamine Glucuronide + H2O -> 4-Hydroxymethamphetamine + D-glucuronate + H+  (cytosol)
   Genes: 1169339.3.2305_56.peg

19. 4-Hydroxypropranolol Glucuronide beta-glucuronidase
   4-Hydroxypropranolol Glucuronide + H2O -> 4-Hydroxypropanolol + D-glucuronate  (cytosol)
   Genes: 1169339.3.2305_56.peg

20. 4-Hydroxy Triazolam Glucuronide beta-glucuronidase
   4-Hydroxy Triazolam Glucuronide + H2O -> 4-Hydroxytriazolam + D-glucuronate  (cytosol)
   Genes: 1169339.3.2305_56.peg

21. 4-Hydroxyvoriconazole Glucuronide beta-glucuronidase
   4-Hydroxyvoriconazole Glucuronide + H2O -> 4-Hydroxyvoriconazole + D-glucuronate + H+  (cytosol)
   Genes: 1169339.3.2305_56.peg

22. Dihydrouracil Dehydrogenase (NADP) (5,6-dihydro-fluorouracil)
   5,6-Dihydro-5-fluorouracil + NADP+ <-> 5-Fluorouracil + H+ + NADPH  (cytosol)
   Genes: 1169339.3.3006_36.peg

23. 5-hydroxy-fluvastatin-glucuronide beta-glucuronidase
   5-hydroxy-fluvastatin-glucuronide + H2O -> 5-hydroxy-fluvastatin + D-glucuronate  (cytosol)
   Genes: 1169339.3.2305_56.peg

24. 5-Hydroxy-Sulfapyridine-O-Glucuronide beta-glucuronidase
   5-Hydroxy-Sulfapyridine-O-Glucuronide + H2O -> 5-Hydroxy-Sulfapyridine + D-glucuronate + H+  (cytosol)
   Genes: 1169339.3.2305_56.peg

25. 6-beta-OH-gliclazide-glucuronide beta-glucuronidase
   6-beta-OH-gliclazide-glucuronide + H2O -> 6-beta-OH-gliclazide + D-glucuronate  (cytosol)
   Genes: 1169339.3.2305_56.peg

26. 6-hydroxy-fluvastatin-glucuronide beta-glucuronidase
   6-hydroxy-fluvastatin-glucuronide + H2O -> 6-hydroxy-fluvastatin + D-glucuronate  (cytosol)
   Genes: 1169339.3.2305_56.peg

27. 7-beta-OH-gliclazide beta-glucuronidase
   7-beta-OH-gliclazide-glucuronide + H2O -> 7-beta-OH-gliclazide + D-glucuronate  (cytosol)
   Genes: 1169339.3.2305_56.peg

28. 7-hydroxy-Efavirenz Glucuronide beta-glucuronidase
   7-hydroxy-Efavirenz Glucuronide + H2O -> 7-hydroxy-Efavirenz + D-glucuronate + H+  (cytosol)
   Genes: 1169339.3.2305_56.peg

29. 8 14-Dihydroxyefavirenz Glucuronide beta-glucuronidase
   8,14-Dihydroxyefavirenz Glucuronide + H2O -> 8,14-Dihydroxyefavirenz + D-glucuronate + H+  (cytosol)
   Genes: 1169339.3.2305_56.peg

30. 8-hydroxy-Efavirenz Glucuronide beta-glucuronidase
   8-hydroxy-Efavirenz Glucuronide + H2O -> 8-hydroxy-Efavirenz + D-glucuronate + H+  (cytosol)
   Genes: 1169339.3.2305_56.peg

31. 5-aminosalicylic acid acetylation
   5-Aminosalicylic Acid (Mesalamine) + Acetyl-CoA -> N-Acetyl-5-Aminosalicylic Acid + CoA  (cytosol)
   Genes: 1169339.3.2101_48.peg

32. Acetaminophen glucuronide beta-glucuronidase
   Acetaminophen glucuronide + H2O -> acetaminophen/ paracetamol + D-glucuronate  (cytosol)
   Genes: 1169339.3.2305_56.peg

33. Acetaminophen Glucuronide beta-glucuronidase
   Acetaminophen Glucuronide + H2O -> acetaminophen/ paracetamol + D-glucuronate  (cytosol)
   Genes: 1169339.3.2305_56.peg

34. Acetyl 4-Aminobenzoylglycine Glucuronide beta-glucuronidase
   Acetyl 4-Aminobenzoylglycine Glucuronide + H2O -> Acetyl 4-Aminobenzoylglycine + D-glucuronate  (cytosol)
   Genes: 1169339.3.2305_56.peg

35. Glycerone Phosphate Phosphohydrolase (Fostamatinib), periplasmatic
   O2 [periplasm] + R788 (Fostamatinib) [periplasm] -> CO2 [periplasm] + H+ [cytosol] + phosphate [cytosol] + R406 [periplasm]

36. 4-Hydroxyalprazolam Glucuronide beta-glucuronidase
   4-Hydroxyalprazolam Glucuronide + H2O -> 4-Hydroxyalprazolam + D-glucuronate  (cytosol)
   Genes: 1169339.3.2305_56.peg

37. Alpha-Hydroxyalprazolam Glucuronide beta-glucuronidase
   Alpha-Hydroxyalprazolam Glucuronide + H2O -> Alpha-Hydroxyalprazolam + D-glucuronate  (cytosol)
   Genes: 1169339.3.2305_56.peg

38. Desmethylalfentanil Glucuronide (AM14 Glucuronide) beta-glucuronidase
   Desmethylalfentanil Glucuronide (AM14 Glucuronide) + H2O -> Desmethylalfentanil (AM14) + D-glucuronate + H+  (cytosol)
   Genes: 1169339.3.2305_56.peg

39. AM1c-glucuronide (cyclosporine) beta-glucuronidase
   AM1c-glucuronide (cyclosporine) + H2O -> AM1c (cyclosporine) + D-glucuronate  (cytosol)
   Genes: 1169339.3.2305_56.peg

40. N-(4-Hydroxyphenyl)Propanamide Glucuronide (AM5 Glucuronide) beta-glucuronidase
   N-(4-Hydroxyphenyl)Propanamide Glucuronide (AM5 Glucuronide) + H2O -> N-(4-Hydroxyphenyl)Propanamide (AM5) + D-glucuronate + H+  (cytosol)
   Genes: 1169339.3.2305_56.peg

41. Desmethylnoralfentanil Glucuronide (AM6 Glucuronide) beta-glucuronidase
   Desmethylnoralfentanil Glucuronide (AM6 Glucuronide) + H2O -> Desmethylnoralfentanil (AM6) + D-glucuronate + H+  (cytosol)
   Genes: 1169339.3.2305_56.peg

42. Carboxylamiodarone Glucuronide (M19) beta-glucuronidase
   Carboxylamiodarone Glucuronide (M19) + H2O -> Carboxylamiodarone (M12) + D-glucuronate + H+  (cytosol)
   Genes: 1169339.3.2305_56.peg

43. Amiodarone Glucuronide (M16) beta-glucuronidase
   Amiodarone Glucuronide (M16) + H2O -> Amiodarone + D-glucuronate + H+  (cytosol)
   Genes: 1169339.3.2305_56.peg

44. Amantadine M6 Glucuronide beta-glucuronidase
   Amantadine M6 Glucuronide + H2O -> Oxidation Product Of M3 M6 + D-glucuronate  (cytosol)
   Genes: 1169339.3.2305_56.peg

45. 4-Aminobenzoylglycine Glucuronide beta-glucuronidase
   4-Aminobenzoylglycine Glucuronide + H2O -> 4-Aminobenzoylglycine + D-glucuronate  (cytosol)
   Genes: 1169339.3.2305_56.peg

46. atorvastatin-acyl-glucuronide / G2 beta-glucuronidase
   atorvastatin-acyl-glucuronide / G2 -> atorvastatin-lactone + D-glucuronate  (cytosol)
   Genes: 1169339.3.2305_56.peg

47. atorvastatin-ether-glucuronide -G1 beta-glucuronidase
   atorvastatin-ether-glucuronide -G1 + 2 H2O -> atorvastatin-acid + 2 D-glucuronate  (cytosol)
   Genes: 1169339.3.2305_56.peg

48. atorvastatin-lactone-ether-glucuronide / G3 beta-glucuronidase
   atorvastatin-lactone-ether-glucuronide / G3 + H2O -> atorvastatin-lactone + D-glucuronate  (cytosol)
   Genes: 1169339.3.2305_56.peg

49. Bis-(P-Hydroxy-Phenyl)-Pyridyl-2-Methane Glucuronide beta-glucuronidase
   Bis-(P-Hydroxy-Phenyl)-Pyridyl-2-Methane Glucuronide + H2O -> (Bis-(P-Hydroxyphenyl)-Pyridyl-2-Methane + D-glucuronate + H+  (cytosol)
   Genes: 1169339.3.2305_56.peg

50. BILR M10 beta-glucuronidase
   BILR M10 + H2O -> BILR 355 + D-glucuronate + H+  (cytosol)
   Genes: 1169339.3.2305_56.peg

51. BILR M12 beta-glucuronidase
   BILR M12 + H2O -> BILR M7 + D-glucuronate + H+  (cytosol)
   Genes: 1169339.3.2305_56.peg

52. BILR M15 beta-glucuronidase
   BILR M15 + H2O -> BILR M14 + D-glucuronate + H+  (cytosol)
   Genes: 1169339.3.2305_56.peg

53. BILR M16 beta-glucuronidase
   BILR M16 + H2O -> BILR 355 + D-glucuronate + H+  (cytosol)
   Genes: 1169339.3.2305_56.peg

54. Bosentan Glucuronide beta-glucuronidase
   Bosentan Glucuronide + H2O -> Bosentan + D-glucuronate + H+  (cytosol)
   Genes: 1169339.3.2305_56.peg

55. Benzoic Acid Glucuronide beta-glucuronidase
   Benzoic Acid Glucuronide + H2O -> benzoate + D-glucuronate + H+  (cytosol)
   Genes: 1169339.3.2305_56.peg

56. Chloramphenicol Microbiota nitroreduction, periplasmatic
   Chloramphenicol [periplasm] + H+ [cytosol] + NADPH [cytosol] <-> H2O [cytosol] + NADP+ [cytosol] + Nitrosochloramphenicol [periplasm]

57. S-carboxy ibuprofen beta-glucuronidase
   S-carboxy ibuprofen glucuronide + H2O -> S-carboxy ibuprofen + D-glucuronate + H+  (cytosol)
   Genes: 1169339.3.2305_56.peg

58. Carbamazepine Glucuronide beta-glucuronidase
   Carbamazepine Glucuronide + H2O -> Carbamazepine + D-glucuronate  (cytosol)
   Genes: 1169339.3.2305_56.peg

59. Cytochrome Cbb3 oxidase (Ubiquinol), periplasmatic
   4 H+ [cytosol] + 0.5 O2 [cytosol] + Ubiquinol-8 [cytosol] -> H2O [cytosol] + 4 H+ [periplasm] + Ubiquinone-8 [cytosol]

60. CD6168 Glucuronide beta-glucuronidase
   CD6168 Glucuronide + H2O -> CD6168 + D-glucuronate + 2 H+  (cytosol)
   Genes: 1169339.3.2305_56.peg

61. Chloramphenicol 3-Glucuronide beta-glucuronidase
   Chloramphenicol 3-Glucuronide + H2O -> Chloramphenicol + D-glucuronate  (cytosol)
   Genes: 1169339.3.2305_56.peg

62. Carboxycelecoxib Glucuronide beta-glucuronidase
   Carboxycelecoxib Glucuronide + H2O -> Carboxycelecoxib + D-glucuronate + H+  (cytosol)
   Genes: 1169339.3.2305_56.peg

63. Celecoxib Glucuronide beta-glucuronidase
   Celecoxib Glucuronide + H2O -> Celecoxib + D-glucuronate  (cytosol)
   Genes: 1169339.3.2305_56.peg

64. Clopidogrel Acyl-Beta-D-Glucuronide beta-glucuronidase
   Clopidogrel Acyl-Beta-D-Glucuronide + H2O -> Clopidogrel Carboxylic Acid + D-glucuronate  (cytosol)
   Genes: 1169339.3.2305_56.peg

65. cerivastatin-M1-glucuronide beta-glucuronidase
   cerivastatin-M1-glucuronide + H2O -> cerivastatin-M1 + D-glucuronate  (cytosol)
   Genes: 1169339.3.2305_56.peg

66. cerivastatin-M23-glucuronide beta-glucuronidase
   cerivastatin-M23-glucuronide + H2O -> cerivastatin-M23 + D-glucuronate  (cytosol)
   Genes: 1169339.3.2305_56.peg

67. Clonazepam Microbiota nitroreduction, periplasmatic
   Clonazepam [periplasm] + 3 H+ [cytosol] + 3 NADPH [cytosol] <-> 7-Aminoclonazepam [periplasm] + 2 H2O [cytosol] + 3 NADP+ [cytosol]

68. Deaminated Amiodarone Glucuronide (M14) beta-glucuronidase
   Deaminated Amiodarone Glucuronide (M14) + H2O -> Deaminated Amiodarone (M5) + D-glucuronate  (cytosol)
   Genes: 1169339.3.2305_56.peg

69. Diclofenac Acyl Glucuronide beta-glucuronidase
   Diclofenac Acyl Glucuronide + H2O -> Diclofenac + D-glucuronate + H+  (cytosol)
   Genes: 1169339.3.2305_56.peg

70. Di-N-Desethylamiodarone Glucuronide Conjugate (DDEA_Glc) beta-glucuronidase
   Di-N-Desethylamiodarone Glucuronide Conjugate (DDEA_Glc) + H2O -> Di-N-Desethylamiodarone (DDEA) + D-glucuronate  (cytosol)
   Genes: 1169339.3.2305_56.peg

71. Desmethylastemozole Glucuronide beta-glucuronidase
   Desmethylastemozole Glucuronide + H2O -> Desmethylastemizole + D-glucuronate  (cytosol)
   Genes: 1169339.3.2305_56.peg

72. Digoxin 16-Glucuronide beta-glucuronidase
   Digoxin 16-Glucuronide + H2O -> Digoxin + D-glucuronate + H+  (cytosol)
   Genes: 1169339.3.2305_56.peg

73. Deleobuvir Glucuronide beta-glucuronidase
   Deleobuvir Glucuronide + H2O -> Deleobuvir + D-glucuronate + 2 H+  (cytosol)
   Genes: 1169339.3.2305_56.peg

74. Donepezil Metabolite M11 beta-glucuronidase
   Donepezil Metabolite M11 + H2O -> 6-O-Desmethyldonepezil + D-glucuronate  (cytosol)
   Genes: 1169339.3.2305_56.peg

75. Donepezil Metabolite M12 beta-glucuronidase
   Donepezil Metabolite M12 + H2O -> 5-O-Desmethyl Donepezil + D-glucuronate  (cytosol)
   Genes: 1169339.3.2305_56.peg

76. Donepezil Metabolite M13 beta-glucuronidase
   Donepezil Metabolite M13 + H2O -> Donepezil Metabolite M9 + D-glucuronate  (cytosol)
   Genes: 1169339.3.2305_56.peg

77. Donepezil Metabolite M14 beta-glucuronidase
   Donepezil Metabolite M14 + H2O -> Donepezil Metabolite M9 + D-glucuronate  (cytosol)
   Genes: 1169339.3.2305_56.peg

78. Etravarine Dihydroxylated Glucuronide beta-glucuronidase
   Etravarine Dihydroxylated Glucuronide + H2O -> Etravarine Dihydroxylated (M4, M5, M6) + D-glucuronate + H+  (cytosol)
   Genes: 1169339.3.2305_56.peg

79. Dihydroxyvoriconazole Glucuronide beta-glucuronidase
   Dihydroxyvoriconazole Glucuronide + H2O -> Dihydroxyvoriconazole + D-glucuronate + H+  (cytosol)
   Genes: 1169339.3.2305_56.peg

80. Dextrorphan O-Glucuronide beta-glucuronidase
   Dextrorphan O-Glucuronide + H2O -> Dextrorphan + D-glucuronate + H+  (cytosol)
   Genes: 1169339.3.2305_56.peg

81. Efavirenz Glucuronide beta-glucuronidase
   Efavirenz Glucuronide + H2O -> Efavirenz + D-glucuronate + H+  (cytosol)
   Genes: 1169339.3.2305_56.peg

82. Eltrombopag Glucuronide (M2) beta-glucuronidase
   Eltrombopag Glucuronide (M2) + H2O -> Eltrombopag + D-glucuronate + H+  (cytosol)
   Genes: 1169339.3.2305_56.peg

83. Eltrombopag M4 (Glucuronide Conjugate) beta-glucuronidase
   Eltrombopag M4 (Glucuronide Conjugate) + H2O -> D-glucuronate + H+ + Sb_Y (Intermediate Of M4)  (cytosol)
   Genes: 1169339.3.2305_56.peg

84. Estradiol-17-glucuronide beta-glucuronidase
   17beta-estradiol 3-glucosiduronic acid + H2O -> Estradiol c + D-glucuronate + H+  (cytosol)
   Genes: 1169339.3.2305_56.peg

85. Estriol-16-glucuronide beta-glucuronidase
   16-Glucuronide-estriol + H2O -> Estriol c + D-glucuronate + H+  (cytosol)
   Genes: 1169339.3.2305_56.peg

86. Estrone-3-glucuronide beta-glucuronidase
   estrone 3-glucosiduronic acid + H2O -> Estrone cytosol + D-glucuronate + H+  (cytosol)
   Genes: 1169339.3.2305_56.peg

87. Ezetimibe Glucuronide beta-glucuronidase
   Ezetimibe Glucuronide + H2O -> Ezetimibe + D-glucuronate  (cytosol)
   Genes: 1169339.3.2305_56.peg

88. Cytosine Deaminase (5-Fluorocytosine)
   5-Fluorocytosine + H2O + H+ -> 5-Fluorouracil + Ammonium  (cytosol)
   Genes: 1169339.3.564.peg

89. Cytosine Deaminase (5-Fluorocytosine), periplasmatic
   5-Fluorocytosine + H2O + H+ -> 5-Fluorouracil + Ammonium  (periplasm)

90. fluvstatin-glucuronide beta-glucuronidase
   fluvstatin-glucuronide + H2O -> fluvastatin + D-glucuronate  (cytosol)
   Genes: 1169339.3.2305_56.peg

91. des-isopropyl-dihydro-fluvastatin-tetranor-glucuronide beta-glucuronidase
   des-isopropyl-dihydro-fluvastatin-tetranor-glucuronide + H2O -> des-isopropyl-dihydro-fluvastatin-tetranor + D-glucuronate  (cytosol)
   Genes: 1169339.3.2305_56.peg

92. Galantamine Glucuronide beta-glucuronidase
   Galantamine Glucuronide + H2O -> D-glucuronate + Galantamine  (cytosol)
   Genes: 1169339.3.2305_56.peg

93. Gemfibrozil 1-O-Beta-Glucuronide beta-glucuronidase
   Gemfibrozil 1-O-Beta-Glucuronide + H2O -> D-glucuronate + Gemfibrozil + H+  (cytosol)
   Genes: 1169339.3.2305_56.peg

94. M3 Glucuronide beta-glucuronidase
   M3 Glucuronide + H2O -> D-glucuronate + Gemfibrozil M3 (Benzoic Acid Metabolite) + H+  (cytosol)
   Genes: 1169339.3.2305_56.peg

95. M2 Glucuronide beta-glucuronidase
   M2 Glucuronide + H2O -> D-glucuronate + Gemfibrozil M2 (Benzyl Alcohol Metabolite) + H+  (cytosol)
   Genes: 1169339.3.2305_56.peg

96. M1 Glucuronide beta-glucuronidase
   M1 Glucuronide + H2O -> D-glucuronate + Gemfibrozil M1 (4-Ring Hydroxylated Metabolite) + H+  (cytosol)
   Genes: 1169339.3.2305_56.peg

97. glucuronide-thiomethyl-acetaminophen conjugate beta-glucuronidase
   glucuronide-thiomethyl-acetaminophen conjugate + H2O -> D-glucuronate + thiomethyl-conjugate-acetaminophen  (cytosol)
   Genes: 1169339.3.2305_56.peg

98. H+/K+ Gastric/Non-Gastric P-ATPase And ABC ATPase, periplasmatic, EC 3.6.3.10, 3.6.3.12
   ATP [cytosol] + H2O [cytosol] + potassium [periplasm] -> ADP [cytosol] + H+ [periplasm] + potassium [cytosol] + phosphate [cytosol]

99. Hesperetin 3 7-Diglucuronide beta-glucuronidase
   H2O + Hesperetin 3,7-Diglucuronide -> D-glucuronate + Hesperetin 7-O-Glucuronide (Aglycone Of Hesperidin)  (cytosol)
   Genes: 1169339.3.2305_56.peg

100. Hesperetin 7-O-Glucuronide (Aglycone Of Hesperidin) beta-glucuronidase
   H2O + Hesperetin 7-O-Glucuronide (Aglycone Of Hesperidin) -> D-glucuronate + Hesperetin  (cytosol)
   Genes: 1169339.3.2305_56.peg

101. Hesperetin 3 7-Diglucuronide beta-glucuronidase
   H2O + Hesperetin 3,7-Diglucuronide -> D-glucuronate + Hesperetin 3-O-Glucuronide (Aglycone Of Hesperidin)  (cytosol)
   Genes: 1169339.3.2305_56.peg

102. Hesperetin 3-O-Glucuronide (Aglycone Of Hesperidin) beta-glucuronidase
   H2O + Hesperetin 3-O-Glucuronide (Aglycone Of Hesperidin) -> D-glucuronate + Hesperetin  (cytosol)
   Genes: 1169339.3.2305_56.peg

103. Hesperetin 3-O-Glucuronide 7-Sulfate beta-glucuronidase
   H2O + Hesperetin 3-O-Glucuronide 7-Sulfate -> D-glucuronate + H+ + Hesperetin 7-O-Sulfate  (cytosol)
   Genes: 1169339.3.2305_56.peg

104. Hesperetin 7-O-Glucuronide 3-Sulfate beta-glucuronidase
   H2O + Hesperetin 7-O-Glucuronide 3-Sulfate -> D-glucuronate + H+ + Hesperetin 3-O-Sulfate  (cytosol)
   Genes: 1169339.3.2305_56.peg

105. ibuprofen acyl glucuronide beta-glucuronidase
   H2O + ibuprofen acyl glucuronide -> D-glucuronate + H+ + ibuprofen-S  (cytosol)
   Genes: 1169339.3.2305_56.peg

106. Indomethacin Glucuronide beta-glucuronidase
   H2O + Indomethacin Glucuronide -> D-glucuronate + H+ + Indomethacin  (cytosol)
   Genes: 1169339.3.2305_56.peg

107. Indanyl Glucuronide M1 beta-glucuronidase
   H2O + Indanyl Glucuronide M1 -> D-glucuronate + H+ + Indinavir  (cytosol)
   Genes: 1169339.3.2305_56.peg

108. 5-aminosalicylic acid acetylation
   Acetyl-CoA + Isoniazid <-> N-Acetylisoniazid + CoA  (cytosol)
   Genes: 1169339.3.2101_48.peg

109. Isosorbide 5-Mononitrate 2-Beta-D-Glucuronide beta-glucuronidase
   H2O + Isosorbide 5-Mononitrate 2-Beta-D-Glucuronide -> D-glucuronate + Isosorbide 5-Mononitrate  (cytosol)
   Genes: 1169339.3.2305_56.peg

110. Ketoprofen Glucuronide beta-glucuronidase
   H2O + Ketoprofen Glucuronide -> D-glucuronate + H+ + Ketoprofen (2-(3-Benzoylphenyl)Propionic Acid)  (cytosol)
   Genes: 1169339.3.2305_56.peg

111. Losartan-N1-glucuronide beta-glucuronidase
   H2O + Losartan-N1-glucuronide -> D-glucuronate + H+ + Losartan  (cytosol)
   Genes: 1169339.3.2305_56.peg

112. Losartan-M4 (glucuronide derivative) beta-glucuronidase
   H2O + Losartan-M4 (glucuronide derivative) -> D-glucuronate + H+ + Losartan-E3174/ losartan-M6  (cytosol)
   Genes: 1169339.3.2305_56.peg

113. Losartan-N2-glucuronide / Losartan-M7 beta-glucuronidase
   H2O + Losartan-N2-glucuronide / Losartan-M7 -> D-glucuronate + H+ + Losartan  (cytosol)
   Genes: 1169339.3.2305_56.peg

114. Midazolam-glucuronide beta-glucuronidase
   H2O + Midazolam-Glucuronide -> D-glucuronate + H+ + Midazolam  (cytosol)
   Genes: 1169339.3.2305_56.peg

115. Midazolam Glucuronide beta-glucuronidase
   H2O + Midazolam Glucuronide -> D-glucuronate + Midazolam  (cytosol)
   Genes: 1169339.3.2305_56.peg

116. Misonidazole Glucuronide beta-glucuronidase
   H2O + Misonidazole Glucuronide -> D-glucuronate + Misonidazole  (cytosol)
   Genes: 1169339.3.2305_56.peg

117. Morphine 3-Glucuronide beta-glucuronidase
   H2O + Morphine 3-Glucuronide -> D-glucuronate + H+ + Morphine  (cytosol)
   Genes: 1169339.3.2305_56.peg

118. Morphine 6-Glucuronide beta-glucuronidase
   H2O + Morphine 6-Glucuronide -> D-glucuronate + H+ + Morphine  (cytosol)
   Genes: 1169339.3.2305_56.peg

119. Metronidazole Beta-D-Glucuronide beta-glucuronidase
   H2O + Metronidazole Beta-D-Glucuronide -> D-glucuronate + Metronidazole  (cytosol)
   Genes: 1169339.3.2305_56.peg

120. Nisoldipine (M5) Glucuronide beta-glucuronidase
   H2O + Nisoldipine (M5) Glucuronide -> D-glucuronate + H+ + Nisoldipine (M5)  (cytosol)
   Genes: 1169339.3.2305_56.peg

121. Norverapamil Glucuronide beta-glucuronidase
   H2O + H+ + Norverapamil Glucuronide -> D-glucuronate + Norverapamil  (cytosol)
   Genes: 1169339.3.2305_56.peg

122. beta-glucuronidase reaction product export Norverapamil, periplasmatic
   Norverapamil [cytosol] -> Norverapamil [periplasm]

123. Nitrazepam Microbiota nitroreduction, periplasmatic
   3 H+ [periplasm] + 3 NADPH [cytosol] + Nitrazepam, Benzalin, Neozepam [periplasm] <-> 7-Amino Nitrozepam [periplasm] + 2 H2O [periplasm] + 3 NADP+ [cytosol]

124. N-Hydroxylated Phenacetin Glucuronide beta-glucuronidase
   N-Hydroxylated Phenacetin Glucuronide + H2O -> N-Hydroxylated Phenacetin + D-glucuronate  (cytosol)
   Genes: 1169339.3.2305_56.peg

125. O-Desmethylepigalantamine Glucuronide beta-glucuronidase
   H2O + O-Desmethylepigalantamine Glucuronide -> D-glucuronate + O-Desmethylepigalantamine  (cytosol)
   Genes: 1169339.3.2305_56.peg

126. O-Desmethylgalantamine Glucuronide beta-glucuronidase
   H2O + O-Desmethylgalantamine Glucuronide -> D-glucuronate + O-Desmethylgalantamine  (cytosol)
   Genes: 1169339.3.2305_56.peg

127. Etravarine Monohydroxylated Glucuronide (M7) beta-glucuronidase
   H2O + Etravarine Monohydroxylated Glucuronide (M7) -> D-glucuronate + H+ + Etravarine Monohydroxylated (M1, M2, M3)  (cytosol)
   Genes: 1169339.3.2305_56.peg

128. Phenobarbital O-Glucuronide beta-glucuronidase
   H2O + Phenobarbital O-Glucuronide -> D-glucuronate + P-Hydroxyphenobarbital  (cytosol)
   Genes: 1169339.3.2305_56.peg

129. 3-(3-Hydroxyphenyl)Propionate Glucuronide beta-glucuronidase
   H2O + 3-(3-Hydroxyphenyl)Propionate Glucuronide -> D-glucuronate + p-hydroxyphenylpropionic acid  (cytosol)
   Genes: 1169339.3.2305_56.peg

130. Phenacetin Glucuronide beta-glucuronidase
   H2O + Phenacetin Glucuronide -> N-Hydroxylated Phenacetin + D-glucuronate  (cytosol)
   Genes: 1169339.3.2305_56.peg

131. Probenecid Acyl Beta-D-Glucuronide beta-glucuronidase
   H2O + Probenecid Acyl Beta-D-Glucuronide -> D-glucuronate + H+ + Probenecid  (cytosol)
   Genes: 1169339.3.2305_56.peg

132. Prontosil Glucuronide beta-glucuronidase
   H2O + Prontosil Glucuronide -> D-glucuronate + Prontosil  (cytosol)
   Genes: 1169339.3.2305_56.peg

133. Propranolol Glucuronide beta-glucuronidase
   H2O + Propranolol Glucuronide -> D-glucuronate + Propranolol  (cytosol)
   Genes: 1169339.3.2305_56.peg

134. Paroxetine Mii Glucuronide beta-glucuronidase
   H2O + Paroxetine Mii Glucuronide -> D-glucuronate + H+ + Paroxetine Mii  (cytosol)
   Genes: 1169339.3.2305_56.peg

135. Paroxetine Mi Glucuronide beta-glucuronidase
   H2O + Paroxetine Mi Glucuronide -> D-glucuronate + H+ + Paroxetine Mi  (cytosol)
   Genes: 1169339.3.2305_56.peg

136. pitavastatin-glucuronide beta-glucuronidase
   2 H2O + pitavastatin-glucuronide -> 2 D-glucuronate + 2 H+ + pitavastatin  (cytosol)
   Genes: 1169339.3.2305_56.peg

137. pravastatin glucuronide beta-glucuronidase
   H2O + pravastatin glucuronide -> D-glucuronate + pravastatin  (cytosol)
   Genes: 1169339.3.2305_56.peg

138. Lactam N-Glucuronide Of R406 beta-glucuronidase
   H2O + Lactam N-Glucuronide Of R406 -> D-glucuronate + H+ + R406  (cytosol)
   Genes: 1169339.3.2305_56.peg

139. Glucuronide R529 beta-glucuronidase
   H2O + Glucuronide R529 -> D-glucuronate + H+ + R529  (cytosol)
   Genes: 1169339.3.2305_56.peg

140. Regorafenib-glucuronide beta-glucuronidase
   H2O + regorafenib-N-ß-glucuronide -> D-glucuronate + H+ + Regorafenib  (cytosol)
   Genes: 1169339.3.2305_56.peg

141. Repaglinide Acyl-Beta-D-Glucuronide beta-glucuronidase
   H2O + Repaglinide Acyl-Beta-D-Glucuronide -> D-glucuronate + H+ + Repaglinide  (cytosol)
   Genes: 1169339.3.2305_56.peg

142. SKF 104557 Carbamyl Glucuronide beta-glucuronidase
   H2O + SKF 104557 Carbamyl Glucuronide -> CO2 + D-glucuronate + H+ + SKF 104557 (N-Despropyl Ropinirole)  (cytosol)
   Genes: 1169339.3.2305_56.peg

143. SKF 96990 Glucuronide beta-glucuronidase
   H2O + SKF 96990 Glucuronide -> D-glucuronate + SKF 96990  (cytosol)
   Genes: 1169339.3.2305_56.peg

144. SKF 89124 Glucuronide beta-glucuronidase
   H2O + SKF 89124 Glucuronide -> D-glucuronate + Hydroxy Ropinirole  (cytosol)
   Genes: 1169339.3.2305_56.peg

145. rosuvastatin-glucuronide beta-glucuronidase
   2 H2O + rosuvastatin-glucuronide -> 2 D-glucuronate + 2 H+ + rosuvastatin  (cytosol)
   Genes: 1169339.3.2305_56.peg

146. R-6-Hydroxywarfarin Glucuronate beta-glucuronidase
   R-6-Hydroxywarfarin Glucuronate + H2O -> R-6-Hydroxywarfarin + D-glucuronate + 2 H+  (cytosol)
   Genes: 1169339.3.2305_56.peg

147. R-7-Hydroxy Warfarin Glucuronate beta-glucuronidase
   R-7-Hydroxy Warfarin Glucuronate + H2O -> R-7-Hydroxywarfarin + D-glucuronate + 2 H+  (cytosol)
   Genes: 1169339.3.2305_56.peg

148. R-8-Hydroxywarfarin Glucuronate beta-glucuronidase
   R-8-Hydroxywarfarin Glucuronate + H2O -> R-8-Hydroxywarfarin + D-glucuronate + 2 H+  (cytosol)
   Genes: 1169339.3.2305_56.peg

149. SCH 488128 beta-glucuronidase
   H2O + SCH 488128 -> Ezetimibe + D-glucuronate  (cytosol)
   Genes: 1169339.3.2305_56.peg

150. SCH 57871 Glucuronide beta-glucuronidase
   H2O + SCH 57871 Glucuronide -> D-glucuronate + SCH 57871  (cytosol)
   Genes: 1169339.3.2305_56.peg

151. Selenate reductase (2-demethylmenaquinone), periplasmatic
   2-Demethylmenaquinol 8 [cytosol] + selenate [periplasm] -> 2-Demethylmenaquinone 8 [cytosol] + H2O [periplasm] + selenite [periplasm]

152. Selenate reductase (Menaquinol), periplasmatic
   Menaquinol 8 [cytosol] + selenate [periplasm] -> H2O [periplasm] + Menaquinone 8 [cytosol] + selenite [periplasm]

153. Nw 1689 Acyl Glucuronide beta-glucuronidase
   H2O + Nw 1689 Acyl Glucuronide -> D-glucuronate + H+ + Nw 1689 (N-Dealkylated Safinamide)  (cytosol)
   Genes: 1169339.3.2305_56.peg

154. Sulfathiazole Glucuronide beta-glucuronidase
   H2O + Sulfathiazole Glucuronide -> D-glucuronate + Sulfathiazole  (cytosol)
   Genes: 1169339.3.2305_56.peg

155. simvastatin-acyl-glucuronide beta-glucuronidase
   H2O + simvastatin-acyl-glucuronide -> D-glucuronate + H+ + simvastatin dihydroxy acid form  (cytosol)
   Genes: 1169339.3.2305_56.peg

156. 2-Sulfamoylacetylphenol Glucuronide beta-glucuronidase
   H2O + 2-Sulfamoylacetylphenol Glucuronide -> D-glucuronate + H+ + 2-Sulfamoylacetylphenol  (cytosol)
   Genes: 1169339.3.2305_56.peg

157. SN38 glucuronide beta-glucuronidase
   H2O + SN38 glucuronide -> D-glucuronate + H+ + SN-38  (cytosol)
   Genes: 1169339.3.2305_56.peg

158. Sulfinpyrazone Glucuronide beta-glucuronidase
   H2O + Sulfinpyrazone Glucuronide -> D-glucuronate + Sulfinpyrazone  (cytosol)
   Genes: 1169339.3.2305_56.peg

159. Sulfinpyrazone Sulfone Glucuronide beta-glucuronidase
   H2O + Sulfinpyrazone Sulfone Glucuronide -> D-glucuronate + Sulfinpyrazone Sulfone  (cytosol)
   Genes: 1169339.3.2305_56.peg

160. Sitagliptin M3 (Ether Glucuronide Conjugate Of A Hydroxylated Derivative) beta-glucuronidase
   H2O + Sitagliptin M3 (Ether Glucuronide Conjugate Of A Hydroxylated Derivative) -> D-glucuronate + Sitagliptin  (cytosol)
   Genes: 1169339.3.2305_56.peg

161. Sitagliptin M4 (N-Carbomyl Glucuronide Conjugate) beta-glucuronidase
   H2O + H+ + Sitagliptin M4 (N-Carbomyl Glucuronide Conjugate) -> CO2 + D-glucuronate + Sitagliptin  (cytosol)
   Genes: 1169339.3.2305_56.peg

162. S-4-Hydroxywarfarin Glucuronate beta-glucuronidase
   S-4-Hydroxywarfarin Glucuronate + H2O -> S-4-Hydroxywarfarin + D-glucuronate + 2 H+  (cytosol)
   Genes: 1169339.3.2305_56.peg

163. S-6-Hydroxywarfarin Glucuronate beta-glucuronidase
   S-6-Hydroxywarfarin Glucuronate + H2O -> S-6-Hydroxywarfarin + D-glucuronate + 2 H+  (cytosol)
   Genes: 1169339.3.2305_56.peg

164. N-(2-Methyl-3-Chlorophenyl)-Anthranilic Acid beta-glucuronidase
   H2O + N-(2-Methyl-3-Chlorophenyl)-Anthranilic Acid -> D-glucuronate + H+ + Tolfenamic Acid  (cytosol)
   Genes: 1169339.3.2305_56.peg

165. Troglitazone Glucuronide beta-glucuronidase
   H2O + Troglitazone Glucuronide -> D-glucuronate + Troglitazone  (cytosol)
   Genes: 1169339.3.2305_56.peg

166. NAD(P) transhydrogenase, periplasmatic, EC 1.6.1.1
   2 H+ [periplasm] + NADH [cytosol] + NADP+ [cytosol] -> 2 H+ [cytosol] + NAD+ [cytosol] + NADPH [cytosol]

167. N-(2-Hydroxymethyl-3-Chlorophenyl)-Anthranilic Acid beta-glucuronidase
   H2O + N-(2-Hydroxymethyl-3-Chlorophenyl)-Anthranilic Acid -> D-glucuronate + H+ + Tolfenamic Acid 2  (cytosol)
   Genes: 1169339.3.2305_56.peg

168. N-(2-Hydroxymethyl-3-Chloro-4-Hydroxyphenyl)-Anthranilic Acid beta-glucuronidase
   H2O + N-(2-Hydroxymethyl-3-Chloro-4-Hydroxyphenyl)-Anthranilic Acid -> D-glucuronate + H+ + Tolfenamic Acid 2A  (cytosol)
   Genes: 1169339.3.2305_56.peg

169. N-(2-Formyl-3-Chlorophenyl) Anthranilic Acid beta-glucuronidase
   H2O + N-(2-Formyl-3-Chlorophenyl) Anthranilic Acid -> D-glucuronate + H+ + Tolfenamic Acid 3  (cytosol)
   Genes: 1169339.3.2305_56.peg

170. Tolfenamic Acid M4A beta-glucuronidase
   H2O + Tolfenamic Acid M4A -> D-glucuronate + H+ + Tolfenamic Acid 1A  (cytosol)
   Genes: 1169339.3.2305_56.peg

171. N-(2-Methyl-3- Chloro-4-Hydroxyphenyl)-Anthranilic Acid beta-glucuronidase
   H2O + N-(2-Methyl-3- Chloro-4-Hydroxyphenyl)-Anthranilic Acid -> D-glucuronate + H+ + Tolfenamic Acid 1A  (cytosol)
   Genes: 1169339.3.2305_56.peg

172. Tolfenamic Acid M5A beta-glucuronidase
   H2O + Tolfenamic Acid M5A -> D-glucuronate + Tolfenamic Acid 1B  (cytosol)
   Genes: 1169339.3.2305_56.peg

173. Tolfenamic Acid M5B beta-glucuronidase
   H2O + Tolfenamic Acid M5B -> D-glucuronate + N-(2-Methyl-3-Chloro-5-Hydroxyphenyl)-Anthranilic Acid  (cytosol)
   Genes: 1169339.3.2305_56.peg

174. N-(2-Methyl-3-Chloro-5-Hydroxyphenyl)-Anthranilic Acid beta-glucuronidase
   H2O + N-(2-Methyl-3-Chloro-5-Hydroxyphenyl)-Anthranilic Acid -> D-glucuronate + H+ + Tolfenamic Acid 1B  (cytosol)
   Genes: 1169339.3.2305_56.peg

175. N-(2-Carboxy-3-Chlorophenyl)-Anthranilic Acid beta-glucuronidase
   H2O + N-(2-Carboxy-3-Chlorophenyl)-Anthranilic Acid -> D-glucuronate + H+ + Tolfenamic Acid 4  (cytosol)
   Genes: 1169339.3.2305_56.peg

176. N-(2-Methyl-3-Chloro-4-Metoxyphenyl)-Anthranilic Acid beta-glucuronidase
   H2O + N-(2-Methyl-3-Chloro-4-Metoxyphenyl)-Anthranilic Acid -> D-glucuronate + H+ + Tolfenamic Acid 1X  (cytosol)
   Genes: 1169339.3.2305_56.peg

177. Telmisartan Glucuronide beta-glucuronidase
   H2O + Telmisartan Glucuronide -> D-glucuronate + H+ + Telmisartan  (cytosol)
   Genes: 1169339.3.2305_56.peg

178. Tolcapone N-Acetyl Amino Glucuronide beta-glucuronidase
   H2O + Tolcapone N-Acetyl Amino Glucuronide -> D-glucuronate + Tolcapone N-Acetyl Amino Metabolite  (cytosol)
   Genes: 1169339.3.2305_56.peg

179. Tolcapone Amine Glucuronide beta-glucuronidase
   H2O + Tolcapone Amine Glucuronide -> D-glucuronate + Tolcapone Amine Derivative  (cytosol)
   Genes: 1169339.3.2305_56.peg

180. Tolcapone 3-Beta-D-Glucuronide beta-glucuronidase
   H2O + Tolcapone 3-Beta-D-Glucuronide -> D-glucuronate + Tolcapone  (cytosol)
   Genes: 1169339.3.2305_56.peg

181. Tempol 1-O-Glucuronide And 4-O-Glucoside beta-glucuronidase
   H2O + Tempol 1-O-Glucuronide And 4-O-Glucoside -> D-glucuronate + H+ + Tempol 4-O-Glucoside  (cytosol)
   Genes: 1169339.3.2305_56.peg

182. Tempol 4-O-Glucuronide beta-glucuronidase
   H2O + Tempol 4-O-Glucuronide -> D-glucuronate + H+ + Tempol Hydroxylamine  (cytosol)
   Genes: 1169339.3.2305_56.peg

183. thiomethyl-sulphoxide-acetaminophen-glucuronide beta-glucuronidase
   H2O + thiomethyl-sulphoxide-acetaminophen-glucuronide -> D-glucuronate + thiomethyl-sulphoxide-conjugate-acetaminophen  (cytosol)
   Genes: 1169339.3.2305_56.peg

184. Eltrombopag M3 (Glucuronide Conjugate) beta-glucuronidase
   2 S-Adenosyl-L-homocysteine + Eltrombopag M3 (Glucuronide Conjugate) + 4 H+ + 2 NADH -> 2 S-Adenosyl-L-methionine + D-glucuronate + 2 NAD+ + Sb-611855 (Intermediate Of M3)  (cytosol)
   Genes: 1169339.3.2305_56.peg

185. glucuronide-conjugate of 3-methoxy-acetaminophen beta-glucuronidase
   S-Adenosyl-L-methionine + glucuronide-conjugate of 3-methoxy-acetaminophen + H2O -> 3-methoxy-acetaminophen + S-Adenosyl-L-homocysteine + D-glucuronate + H+  (cytosol)
   Genes: 1169339.3.2305_56.peg

Subsystem: Drug metabolism